# Nitrogen metabolism - Yersinia pestis El Dorado
KEGG pathway ypl00910
Organism: Yersinia pestis El Dorado (Prokaryotes > Bacteria > Enterobacteria > Yersinia)
Genes are placed on KEGG's reference pathway by orthology. The organism may not use every step.
Class: Metabolism > Energy metabolism

The biological process of the nitrogen cycle is a complex interplay among different microorganisms catalyzing different reactions, where nitrogen is found in various oxidation states ranging from +5 in nitrate to -3 in ammonia. The core nitrogen cycle involves four reduction pathways and two oxidation pathways. Nitrogen fixation is the process of reducing atmospheric molecular nitrogen to ammonia, a biologically useful reduced form incorporated into amino acids and other vital compounds. The ability of fixing atmospheric nitrogen by the nitrogenase enzyme complex is present in restricted prokaryotes (diazotrophs). The other reduction pathways are assimilatory nitrate reduction and dissimilatory nitrate reduction both for conversion to ammonia, and denitrification. Denitrification is a respiration in which nitrate or nitrite is reduced as a terminal electron acceptor under low oxygen or anoxic conditions, producing gaseous nitrogen compounds (N2, NO and N2O) to the atmosphere. The two oxidation pathways are nitrification and anaerobic ammonium oxidation (anammox). Nitrification is the oxidation of ammonia (NH3) with oxygen into nitrite followed by the oxidation of nitrite into nitrate. The first step is performed by ammonia-oxidizing microorganisms (e.g., Nitrosomonas and Nitrosococcus) and the second step by nitrite-oxidizing microorganisms (e.g., Nitrobacter). Anammox is a biochemical process of oxidizing ammonium (NH4+) into dinitrogen gas (N2) using nitrite as an electron acceptor. It occurs in the anammoxosome, a membrane bound compartment inside the cytoplasm, of anammox bacteria (e.g., Planctomycetes).

[Dissimilatory nitrate reduction, nitrate => ammonia (module M00530, complete in this genome)]
1. Nitrate => Nitrite. Nitrite + Acceptor + H2O <=> Nitrate + Reduced acceptor (R00798, EC 1.7.99.-). Catalysed by nitrate reductase (cytochrome): napA (CH46_2062); nitrate reductase (cytochrome), electron transfer subunit: CH46_2063. Alternatively: 2 Ferrocytochrome + Nitrate <=> 2 Ferricytochrome + Nitrite + H2O (R03071, EC 1.9.6.1). Catalysed by nitrate reductase (cytochrome): napA.
2. Nitrite => Ammonia. Ammonia + 3 NAD+ + 2 H2O <=> Nitrite + 3 NADH + 3 H+ (R00787, EC 1.7.1.15). Catalysed by nitrite reductase (NADH) large subunit: nirB (CH46_755); nitrite reductase (NADH) small subunit: nirD (CH46_756).

[Further reactions]
Ammonia => L-Glutamine. ATP + L-Glutamate + Ammonia <=> ADP + Orthophosphate + L-Glutamine (R00253, EC 6.3.1.2). Catalysed by glutamine synthetase: glnA (CH46_889).
L-Glutamate <=> Ammonia. L-Glutamate + NADP+ + H2O <=> 2-Oxoglutarate + Ammonia + NADPH + H+ (R00248, EC 1.4.1.13, 1.4.1.4). Catalysed by glutamate dehydrogenase (NADP+): gdhA (CH46_1085); glutamate synthase (NADPH) large chain: CH46_1533; glutamate synthase (NADPH) small chain: CH46_1532.
L-Glutamine => L-Glutamate. 2 L-Glutamate + NADP+ <=> L-Glutamine + 2-Oxoglutarate + NADPH + H+ (R00114, EC 1.4.1.13). Catalysed by glutamate synthase (NADPH) large chain: CH46_1533; glutamate synthase (NADPH) small chain: CH46_1532.
CO2 => HCO3-. HCO3- + H+ <=> CO2 + H2O (R10092, EC 4.2.1.1). Catalysed by carbonic anhydrase: can (CH46_1683), CH46_96.
Hydroxylamine => Ammonia. Ammonia + NAD+ + H2O <=> Hydroxylamine + NADH + H+ (R00143, EC 1.7.99.1). Catalysed by hydroxylamine reductase: hcp (CH46_3769).

[Compounds on the reference map, across all species]
Oxygen; CO2; Ammonia; L-Glutamate; Formate; L-Glutamine; Nitrite; Carbamoyl phosphate; Hydroxylamine; Nitrate; HCO3-; Formamide; Nitric oxide; Nitrogen; Nitrile; Nitrous oxide; Cyanate; Carbamate; Hydrazine; Nitroalkane

[Modules complete in this genome]
Dissimilatory nitrate reduction, nitrate => ammonia (M00530)

[Related pathways]
Arginine biosynthesis; Alanine, aspartate and glutamate metabolism; Cyanoamino acid metabolism; Glyoxylate and dicarboxylate metabolism; Methane metabolism; Other carbon fixation pathways
